Fatty acid elongation in Streptococcus sp. 1643
Subsystem of 2576376.3 (emmamglass/Bacterial_Pathogens_GENRE_Database), a genome-scale metabolic model of Streptococcus sp. 1643. It holds 8 reactions and 2 genes.
The model file names no subsystems; reactions are grouped by the subsystem or pathway that their identifiers have in BiGG, VMH, KEGG or MetaCyc, so a group may be only a fragment of its pathway.
The model names genes by KEGG entries, such as sor:SOR_1947. These are probably homologs, not this organism's own genes.

reaction | equation | compartment | EC | gene rule | PMID
Acetyl-Coa C-Acyltransferase, Putative / 3-Ketoacyl-Coa Thiolase, Putative | Butyryl-CoA + Acetyl-CoA <=> 3-Oxohexanoyl-CoA + CoA | cytosol | 2.3.1.16, 2.3.1.9 | sor:SOR_1947 | -
Enoyl-Coa Hydratase (C8:0) | (S)-Hydroxyoctanoyl-CoA <=> (2E)-Octenoyl-CoA + H2O | cytosol | 4.2.1.17, 4.2.1.74 | dex:HWD60_13890 | -
Enoyl-Coa Hydratase (C6:0) | (S)-Hydroxyhexanoyl-CoA <=> (2E)-Hexenoyl-CoA + H2O | cytosol | 4.2.1.-, 4.2.1.17, 4.2.1.74 | dex:HWD60_13890 | -
Enoyl-Coa Hydratase (C14:0) | (S)-3-Hydroxytetradecanoyl-CoA <=> (2E)-Tetradecenoyl-CoA + H2O | cytosol | 4.2.1.17, 4.2.1.74 | dex:HWD60_13890 | -
Enoyl-Coa Hydratase (C12:0) | (S)-3-Hydroxydodecanoyl-CoA <=> (2E)-Dodecenoyl-CoA + H2O | cytosol | 4.2.1.17, 4.2.1.74 | dex:HWD60_13890 | -
Enoyl-Coa Hydratase (C10:0) | (S)-Hydroxydecanoyl-CoA <=> (2E)-Decenoyl-CoA + H2O | cytosol | 4.2.1.17, 4.2.1.74 | dex:HWD60_13890 | -
(3S)-3-Hydroxyacyl-CoA hydro-lyase | (S)-3-Hydroxyacyl-CoA <=> trans-2-Enoyl-CoA + H2O | cytosol | 4.2.1.-, 4.2.1.134, 4.2.1.17 | dex:HWD60_13890 | -
Enoyl-Coa Hydratase (C16:0) | (S)-3-Hydroxyhexadecanoyl-CoA <=> (2E)-Hexadecenoyl-CoA + H2O | cytosol | 4.2.1.17, 4.2.1.74 | dex:HWD60_13890 | -